Model Exported from COBRA Toolbox (emilpaulitz/PCM): Fatty acid metabolism
Organism: an organism or community that the file does not name
4 reactions and 2 genes.

1. malonyl-CoA:[acyl-carrier-protein] S-malonyltransferase, EC 2.3.1.39, 2.3.1.85, 2.3.1.86, 2.3.1.-
   [FA0705] CoA 3:1;O2 [Malonyl-Coenzyme A] + holo-[acyl-carrier-protein] => Malonyl-acyl-carrier-protein + CoA  (chloroplast)
   Genes: ATN13_2G29320

2. malonyl-CoA:[acyl-carrier-protein] S-malonyltransferase (reversible), EC 2.3.1.39, 2.3.1.85, 2.3.1.86, 2.3.1.-
   Malonyl-acyl-carrier-protein + CoA => [FA0705] CoA 3:1;O2 [Malonyl-Coenzyme A] + holo-[acyl-carrier-protein]  (chloroplast)
   Genes: ATN13_2G29320

3. Acyl-[acyl-carrier-protein]:malonyl-[acyl-carrier-protein] C-acyltransferase (decarboxylating) (reversible)
   [FA0706] 4:0-acp [Acetoacetyl-(acyl-carrier-protein)] + holo-[acyl-carrier-protein] + CO2, carbon dioxide => H+, proton + Malonyl-acyl-carrier-protein + Acetyl-[acyl-carrier protein]  (chloroplast)
   Genes: ATN13_5G45750

4. Acyl-[acyl-carrier-protein]:malonyl-[acyl-carrier-protein] C-acyltransferase (decarboxylating)
   H+, proton + Malonyl-acyl-carrier-protein + Acetyl-[acyl-carrier protein] => [FA0706] 4:0-acp [Acetoacetyl-(acyl-carrier-protein)] + holo-[acyl-carrier-protein] + CO2, carbon dioxide  (chloroplast)
   Genes: ATN13_5G45750